Lactobacillus plantarum strain Nizo3400 (Tjmoutinho/Lactobacillus): Lysine biosynthesis
Organism: Lactiplantibacillus plantarum
7 reactions and 4 genes.
The model file names no subsystems; reactions are grouped by the subsystem or pathway that their identifiers have in BiGG, VMH, KEGG or MetaCyc, so a group may be only a fragment of its pathway.

reaction | equation | compartment | EC | gene rule | PMID
rxn01972_c: N6-Acetyl-LL-2,6-diaminoheptanedioate amidohydrolase | H2O + N-acetyl-LL-2,6-diaminopimelate <-> Acetate + LL-2,6-Diaminopimelate | cytosol | 3.5.1.47 | 1590_._222_._peg_._482 | -
rxn01974_c: LL-2,6-Diaminoheptanedioate 2-epimerase | LL-2,6-Diaminopimelate <-> meso-2,6-Diaminopimelate | cytosol | 5.1.1.7 | 1590_._222_._peg_._40 | -
rxn00313_c: meso-2,6-diaminoheptanedioate carboxy-lyase (L-lysine-forming) | H+ + meso-2,6-Diaminopimelate <-> CO2 + L-Lysine | cytosol | 4.1.1.20 | 1590_._222_._peg_._1311 | -
rxn02011_c: UDP-N-acetylmuramoyl-L-alanyl-D-glutamate:(L)-meso-2,6-diaminoheptanedioate gamma-ligase (ADP-forming) | ATP + meso-2,6-Diaminopimelate + UDP-N-acetylmuramoyl-L-alanyl-D-glutamate -> ADP + Phosphate + H+ + UDP-N-acetylmuramoyl-L-alanyl-D-gamma-glutamyl-meso-2-6-diaminopimelate | cytosol | 6.3.2.13 | - | -
rxn03164_c: UDP-N-acetylmuramoyl-L-alanyl-D-glutamyl-meso-2,6-diaminoheptanedioate:D-alanyl-D-alanine ligase(ADP-forming) | ATP + Ala-Ala + UDP-N-acetylmuramoyl-L-alanyl-D-gamma-glutamyl-meso-2-6-diaminopimelate -> ADP + Phosphate + H+ + UDP-N-acetylmuramoyl-L-alanyl-D-glutamyl-6-carboxy-L-lysyl-D-alanyl- D-alanine | cytosol | 6.3.2.10, 6.3.2.15 | - | -
rxn03012_c: rxn03012 | L-2-Amino-6-oxopimelate -> H2O + H+ + tetrahydrodipicolinate | cytosol | 3.5.99.- | - | -
rxn03030_c: Acetyl-CoA:L-2,3,4,5-tetrahydrodipicolinate N2-acetyltransferase | H2O + Acetyl-CoA + tetrahydrodipicolinate <-> CoA + L-2-Acetamido-6-oxopimelate | cytosol | 2.3.1.89 | 1590_._222_._peg_._483 | -

Genes: 1590_._222_._peg_._483, 1590_._222_._peg_._40, 1590_._222_._peg_._482, 1590_._222_._peg_._1311